Alcanivorax-pacificus (paromita98/RECONSTRUCTION-OF-GENOME-SCALE-METABOLIC-MODEL): petroselinate biosynthesis
Organism: Isoalcanivorax pacificus
25 reactions and 8 genes.

- NADP + R-3-hydroxypalmitoyl-acyl-carrierprotein- <-> H+ + NADPH + 3-oxohexadecanoyl-acp in the cytosol. (3R)-3-Hydroxypalmitoyl-[acyl-carrier-protein]:NADP+ oxidoreductase (EC 2.3.1.86), encoded by NZ_CP004387_1_1498145_1499656 or NZ_CP004387_1_1878722_1879459 or NZ_CP004387_1_2578796_2577306 or NZ_CP004387_1_4140380_4138749.
- NADP + D-3-Hydroxyhexanoyl-[acp] <-> H+ + NADPH + 3-Oxohexanoyl-[acp] in the cytosol. (3R)-3-Hydroxyhexanoyl-[acyl-carrier-protein]:NADP+ oxidoreductase (EC 2.3.1.86), encoded by NZ_CP004387_1_1498145_1499656 or NZ_CP004387_1_1878722_1879459 or NZ_CP004387_1_2578796_2577306 or NZ_CP004387_1_4140380_4138749.
- NADP + (R)-3-Hydroxybutanoyl-[acyl-carrier protein] <-> H+ + NADPH + Acetoacetyl-ACP in the cytosol. (3R)-3-Hydroxybutanoyl-[acyl-carrier protein]:NADP+ oxidoreductase (EC 2.3.1.86), encoded by NZ_CP004387_1_1498145_1499656 or NZ_CP004387_1_1878722_1879459 or NZ_CP004387_1_2578796_2577306 or NZ_CP004387_1_4140380_4138749.
- NADP + D-3-Hydroxydodecanoyl-[acp] <-> H+ + NADPH + 3-oxododecanoyl-acp in the cytosol. (3R)-3-Hydroxydodecanoyl-[acyl-carrier-protein]:NADP+ oxidoreductase (EC 2.3.1.86), encoded by NZ_CP004387_1_1498145_1499656 or NZ_CP004387_1_1878722_1879459 or NZ_CP004387_1_2578796_2577306 or NZ_CP004387_1_4140380_4138749.
- NADP + (R)-3-Hydroxyoctanoyl-[acyl-carrier protein] <-> H+ + NADPH + 3-oxooctanoyl-acp in the cytosol. (3R)-3-Hydroxyoctanoyl-[acyl-carrier-protein]:NADP+ oxidoreductase (EC 2.3.1.86), encoded by NZ_CP004387_1_1498145_1499656 or NZ_CP004387_1_1878722_1879459 or NZ_CP004387_1_2578796_2577306 or NZ_CP004387_1_4140380_4138749.
- NADP + HMA <-> H+ + NADPH + 3-oxotetradecanoyl-acp in the cytosol. (3R)-3-Hydroxytetradecanoyl-[acyl-carrier-protein]:NADP+ oxidoreductase (EC 2.3.1.86), encoded by NZ_CP004387_1_1498145_1499656 or NZ_CP004387_1_1878722_1879459 or NZ_CP004387_1_2578796_2577306 or NZ_CP004387_1_4140380_4138749.
- H+ + Octanoyl-ACP + Malonyl-acyl-carrierprotein- -> CO2 + 3-oxodecanoyl-acp + ACP in the cytosol. Octanoyl-[acyl-carrier protein]:malonyl-[acyl-carrier-protein] C-acyltransferase (decarboxylating) (EC 2.3.1.86), encoded by NZ_CP004387_1_1498145_1499656 or NZ_CP004387_1_1880070_1881305 or NZ_CP004387_1_2578796_2577306 or NZ_CP004387_1_2795694_2796902 or NZ_CP004387_1_4140380_4138749.
- H+ + NADPH + 3-oxodecanoyl-acp -> NADP + (R)-3-Hydroxydecanoyl-[acyl-carrier protein] in the cytosol. (3R)-3-Hydroxydecanoyl-[acyl-carrier-protein]:NADP+ oxidoreductase (EC 2.3.1.86), encoded by NZ_CP004387_1_1498145_1499656 or NZ_CP004387_1_1878722_1879459 or NZ_CP004387_1_2578796_2577306 or NZ_CP004387_1_4140380_4138749.
- H+ + Myristoyl-ACP + Malonyl-acyl-carrierprotein- -> CO2 + 3-oxohexadecanoyl-acp + ACP in the cytosol. Tetradecanoyl-[acyl-carrier protein]:malonyl-[acyl-carrier-protein] C-acyltransferase (decarboxylating) (EC 2.3.1.86), encoded by NZ_CP004387_1_1498145_1499656 or NZ_CP004387_1_1880070_1881305 or NZ_CP004387_1_2578796_2577306 or NZ_CP004387_1_2795694_2796902 or NZ_CP004387_1_4140380_4138749.
- H+ + Dodecanoyl-ACP + Malonyl-acyl-carrierprotein- -> CO2 + 3-oxotetradecanoyl-acp + ACP in the cytosol. dodecanoyl-[acyl-carrier-protein]:malonyl-[acyl-carrier-protein] C-acyltransferase (decarboxylating) (EC 2.3.1.86), encoded by NZ_CP004387_1_1498145_1499656 or NZ_CP004387_1_1880070_1881305 or NZ_CP004387_1_2578796_2577306 or NZ_CP004387_1_2795694_2796902 or NZ_CP004387_1_4140380_4138749.
- H+ + Butyryl-ACP + Malonyl-acyl-carrierprotein- -> CO2 + 3-Oxohexanoyl-[acp] + ACP in the cytosol. butyryl-[acyl-carrier protein]:malonyl-[acyl-carrier-protein] C-acyltransferase (decarboxylating) (EC 2.3.1.86), encoded by NZ_CP004387_1_1498145_1499656 or NZ_CP004387_1_1880070_1881305 or NZ_CP004387_1_2578796_2577306 or NZ_CP004387_1_2795694_2796902 or NZ_CP004387_1_4140380_4138749.
- H+ + Malonyl-acyl-carrierprotein- + Acetyl-ACP -> CO2 + Acetoacetyl-ACP + ACP in the cytosol. Acyl-[acyl-carrier-protein]:malonyl-[acyl-carrier-protein] C-acyltransferase (decarboxylating) (EC 2.3.1.86), encoded by NZ_CP004387_1_1498145_1499656 or NZ_CP004387_1_1880070_1881305 or NZ_CP004387_1_2578796_2577306 or NZ_CP004387_1_2795694_2796902 or NZ_CP004387_1_4140380_4138749.
- H+ + Decanoyl-ACP + Malonyl-acyl-carrierprotein- -> CO2 + 3-oxododecanoyl-acp + ACP in the cytosol. Decanoyl-[acyl-carrier protein]:malonyl-[acyl-carrier-protein] C-acyltransferase (decarboxylating) (EC 2.3.1.86), encoded by NZ_CP004387_1_1498145_1499656 or NZ_CP004387_1_1880070_1881305 or NZ_CP004387_1_2578796_2577306 or NZ_CP004387_1_2795694_2796902 or NZ_CP004387_1_4140380_4138749.
- H+ + Hexanoyl-ACP + Malonyl-acyl-carrierprotein- -> CO2 + 3-oxooctanoyl-acp + ACP in the cytosol. hexanoyl-[acyl-carrier protein]:malonyl-[acyl-carrier-protein] C-acyltransferase (decarboxylating) (EC 2.3.1.86), encoded by NZ_CP004387_1_1498145_1499656 or NZ_CP004387_1_1880070_1881305 or NZ_CP004387_1_2578796_2577306 or NZ_CP004387_1_2795694_2796902 or NZ_CP004387_1_4140380_4138749.
- H2O + Dodecanoyl-ACP -> H+ + ACP + ddca in the cytosol. Dodecanoyl-[acyl-carrier-protein] hydrolase (EC 3.1.2.21), encoded by NZ_CP004387_1_391663_389438 or NZ_CP004387_1_515830_513470.
- H+ + NADPH + 3-oxo-cis-dodec-5-enoyl-[acyl-carrier protein] <-> NADP + (R)-3-hydroxy-cis-dodec-5-enoyl-[acyl-carrier protein] in the cytosol. 3-oxoacyl-[acyl-carrier-protein] reductase (n-C12:1) (EC 1.1.1.100), encoded by NZ_CP004387_1_1878722_1879459.
- H+ + NADPH + 3-oxo-cis-myristol-7-eoyl-[acyl-carrier protein] <-> NADP + (R)-3-hydroxy-cis-myristol-7-eoyl-[acyl-carrier protein] in the cytosol. 3-oxoacyl-[acyl-carrier-protein] reductase (n-C14:1) (EC 1.1.1.100), encoded by NZ_CP004387_1_1878722_1879459.
- H+ + NADPH + 3-oxo-cis-palm-9-eoyl-[acyl-carrier protein] <-> NADP + (R)-3-hydroxy-cis-palm-9-eoyl-[acyl-carrier protein] in the cytosol. 3-oxoacyl-[acyl-carrier-protein] reductase (n-C16:1) (EC 1.1.1.100), encoded by NZ_CP004387_1_1878722_1879459.
- H+ + NADPH + 3-Oxooctadecanoyl-[acyl-carrier protein] <-> NADP + R-3-Hydroxyoctadecanoyl-acyl-carrierprotein- in the cytosol. 3-oxoacyl-[acyl-carrier-protein] reductase (n-C18:0) (EC 1.1.1.100), encoded by NZ_CP004387_1_1878722_1879459.
- H+ + NADPH + 3-oxo-cis-vacc-11-enoyl-[acyl-carrier protein] <-> NADP + (R)-3-hydroxy-cis-vacc-11-enoyl-[acyl-carrier protein] in the cytosol. 3-oxoacyl-[acyl-carrier-protein] reductase (n-C18:1) (EC 1.1.1.100), encoded by NZ_CP004387_1_1878722_1879459.
- H2O + Decanoyl-ACP -> H+ + ACP + Decanoate in the cytosol. fatty-acyl-ACP hydrolase (EC 3.1.2.14), no gene assigned.
- H2O + Myristoyl-ACP -> H+ + ACP + Myristic acid in the cytosol. fatty-acyl-ACP hydrolase (EC 3.1.2.14), no gene assigned.
- H2O + Octanoyl-ACP -> H+ + ACP + octanoate in the cytosol. fatty-acyl-ACP hydrolase (EC 3.1.2.14), no gene assigned.
- H2O + Octadecanoyl-ACP -> H+ + ACP + ocdca in the cytosol. fatty-acyl-ACP hydrolase (EC 3.1.2.14), no gene assigned.
- H2O + Stearoyl-[acyl-carrier protein] -> H+ + ACP + ocdca in the cytosol. RXN-9548 (EC 3.1.2.14), no gene assigned.

Genes: NZ_CP004387_1_1498145_1499656, NZ_CP004387_1_1878722_1879459, NZ_CP004387_1_2578796_2577306, NZ_CP004387_1_4140380_4138749, NZ_CP004387_1_1880070_1881305, NZ_CP004387_1_2795694_2796902, NZ_CP004387_1_391663_389438, NZ_CP004387_1_515830_513470